Glutamate metabolism in Bacillus cereus F837
Subsystem of AGORA2 Bacillus cereus F837, a genome-scale metabolic model of Bacillus cereus F837, version 2.01. It holds 14 reactions and 30 genes.

- 1-Pyrroline-5-carboxylate + 2 Water + Nicotinamide adenine dinucleotide => L-glutamate + proton + Nicotinamide adenine dinucleotide - reduced in the cytosol. 1-pyrroline-5-carboxylate dehydrogenase (EC 1.5.1.12), encoded by BCF_RS01795. MetaNetX MNXR69619.
- ATP + L-glutamate + proton <=> ADP + L-Glutamyl 1-phosphate in the cytosol. ATP:L-glutamate 1-phosphotransferase, encoded by WP_001036338.1 or BCF_RS25245.
- ATP + L-glutamate + Ammonium => ADP + L-glutamine + proton + hydrogenphosphate in the cytosol. Glutamine Synthetase (EC 6.3.1.2), encoded by BCF_RS17990. Rhea 16172; KEGG R00253; MetaNetX MNXR100024.
- D-Glutamyl-peptide + L-glutamine <=> 5-L-Glutamyl-D-glutamyl-peptide + Ammonium in the cytosol. L-Glutamine:D-glutamyl-peptide 5-glutamyltransferase, encoded by BCF_RS19290 or WP_000635325.1.
- L-glutamine + Water => L-glutamate + Ammonium in the cytosol. glutaminase (EC 1.4.1.13, 1.4.7.1, 3.5.1.2, 3.5.1.38, 4.3.3.6, 6.3.4.2, 6.3.5.2, 6.3.5.4, 6.3.5.5), encoded by WP_000568755.1 or BCF_RS02465 or BCF_RS15080. Rhea 15892; KEGG R00256; MetaNetX MNXR100030.
- L-glutamate + proton => 4-Aminobutanoate + Carbon dioxide in the cytosol. Glutamate Decarboxylase (EC 4.1.1.15), encoded by BCF_RS19285 or WP_000084880.1 or WP_001073001.1. Rhea 17788; KEGG R00261; MetaNetX MNXR95942.
- 4-Aminobutanoate + 2-Oxoglutarate => L-glutamate + Succinic semialdehyde in the cytosol. 4-aminobutyrate transaminase (EC 2.6.1.19), encoded by BCF_RS01875 or BCF_RS21655.
- L-glutamate + Water + Nicotinamide adenine dinucleotide => 2-Oxoglutarate + proton + Nicotinamide adenine dinucleotide - reduced + Ammonium in the cytosol. glutamate dehydrogenase (NAD) (EC 1.4.1.4), encoded by BCF_RS07430. MetaNetX MNXR82979.
- 2-Oxoglutarate + D-alanine <=> D-Glutamate + Pyruvate in the cytosol. D-alanine transaminase (EC 2.6.1.21), encoded by (BCF_RS25805 or BCF_RS11130) or (WP_000312968.1 or WP_000648373.1). MetaNetX MNXR629.
- D-Glutamate <=> 5-Oxo-D-proline + Water in the cytosol. D-Glutamate hydro-lyase (cyclizing), encoded by BCF_RS21690 or WP_000621722.1.
- D-Glutamate + Water + O2 => 2-Oxoglutarate + Hydrogen peroxide + Ammonium in the cytosol. D-Glutamate(D-aspartate):oxygen oxidoreductase (deaminating), encoded by WP_001215254.1.
- 2 L-glutamate + Nicotinamide adenine dinucleotide phosphate <=> 2-Oxoglutarate + L-glutamine + proton + Nicotinamide adenine dinucleotide phosphate - reduced in the cytosol. L-Glutamate:NADP+ oxidoreductase (transaminating) (EC 1.4.1.13), encoded by unknown gene and (BCF_RS02615 or BCF_RS06180). MetaNetX MNXR31609.
- D-Glutamate <=> L-glutamate in the cytosol. glutamate racemase (EC 5.1.1.3), encoded by (BCF_RS22050 or WP_000774002.1 or BCF_RS04380) or (WP_000361275.1 or BCF_RS24365 or WP_000077385.1). MetaNetX MNXR31606.
- L-Glutamate 5-semialdehyde + Water + Nicotinamide adenine dinucleotide => L-glutamate + 2 proton + Nicotinamide adenine dinucleotide - reduced in the cytosol. 1-pyrroline-5-carboxylate dehydrogenase (EC 1.5.1.12), encoded by BCF_RS01795. MetaNetX MNXR32297.